Path2Models BMID000000141051: Caprolactam degradation
Organism: Burkholderia cenocepacia (strain MC0-3)
5 reactions and 18 genes.
The model assigns no subsystems; reactions are grouped by the KEGG pathway of their KEGG reaction, so a group may be only a fragment of its pathway. Arrows are two-way because the pipeline did not curate directions.

1. (3S)-3-hydroxyacyl-CoA hydro-lyase (MNXR60329_i), EC 4.2.1.17
   H2O + 2,3-didehydroadipoyl-CoA <-> 3-hydroxyadipyl-CoA  (intracellular)
   Genes: Bcenmc03_0516 or Bcenmc03_2926 or Bcenmc03_6834 or Bcenmc03_6879

2. (S)-3-hydroxyacyl-CoA:NAD+ oxidoreductase (MNXR60328_i), EC 1.1.1.157, 1.1.1.35
   H(+) + NADH(2-) + 3-oxoadipyl-CoA(5-) <-> 3-hydroxyadipyl-CoA + NAD(+)  (intracellular)
   Genes: Bcenmc03_3893 or Bcenmc03_5234 or Bcenmc03_5774 or Bcenmc03_6769 or MetaCyc_GHD9_3971_MONOMER or MetaCyc_GHD9_5317_MONOMER or MetaCyc_GHD9_1274_MONOMER or MetaCyc_GHD9_1977_MONOMER or MetaCyc_GHD9_2820_MONOMER or MetaCyc_GHD9_2964_MONOMER

3. cyclohexanol:NAD+ oxidoreductase (MNXR6902_i), EC 1.1.1.1, 1.1.1.163, 1.1.1.243, 1.1.1.245, 1.1.1.90
   H(+) + NADH(2-) + cyclohexanone <-> cyclohexanol + NAD(+)  (intracellular)
   Genes: Bcenmc03_6119

4. 6-oxohexanoate:NADP oxidoreductase (MNXR6968_i), EC 1.2.1.4, 1.2.1.63
   H2O + NADP(+) + 6-oxohexanoate <-> 2 H(+) + adipate(2-) + NADPH  (intracellular)
   Genes: Bcenmc03_3382 or Bcenmc03_4947

5. epsilon-Caprolactone lactonohydrolase (MNXR15422_i), EC 3.1.1.-, 3.1.1.17
   H2O + hexano-6-lactone <-> H(+) + 6-hydroxyhexanoate  (intracellular)
   Genes: Bcenmc03_4874